Pathway: Acarbose and validamycin biosynthesis - Pseudomonas putida H8234
KEGG pathway pput00525
Organism: Pseudomonas putida H8234 (Prokaryotes > Bacteria > other Gammaproteobacteria > Pseudomonas)
Derived from the reference map by orthology, which does not show that the pathway is active here.
Class: Metabolism > Biosynthesis of other secondary metabolites

Reactions
* D-Glucose 1-phosphate => dTDP-glucose. dTTP + D-Glucose 1-phosphate <=> Diphosphate + dTDP-glucose (R02328, EC 2.7.7.24). Catalysed by glucose-1-phosphate thymidylyltransferase: L483_06465.
* dTDP-glucose => dTDP-4-oxo-6-deoxy-D-glucose. dTDP-glucose <=> dTDP-4-oxo-6-deoxy-D-glucose + H2O (R06513, EC 4.2.1.46). Catalysed by dTDP-glucose 4,6-dehydratase: L483_06475.

Compounds on the reference map, across all species
D-Glucose 1-phosphate; dTDP-glucose; dTDP-4-amino-4,6-dideoxy-D-glucose; Acarbose; dTDP-4-oxo-6-deoxy-D-glucose; Validamycin A; 2-epi-5-epi-Valiolone; 2-epi-5-epi-Valiolone 7-phosphate; 5-epi-Valiolone 7-phosphate; 5-epi-Valiolone; 2-Keto-5-epi-valiolone; Valienone; Valienone 7-phosphate; Salbostatin; Cetoniacytone A; Validoxylamine A; alpha-D-Sedoheptulopyranose 7-phosphate; Acarbose 7IV-phosphate; 5-epi-Valiolol 7-phosphate; 1-epi-Valienol 7-phosphate; 1,7-Diphospho-1-epi-valienol; NDP-1-epi-valienol 7-phosphate; dTDP-acarviose-7-phosphate; 1-epi-Valienol 1-phosphate; NDP-1-epi-valienol; Salbostatin 6'-phosphate; Validamine 7-phosphate; Validone 7-phosphate; Validoxylamine A 7'-phosphate; 2-Amino-5-epi-valiolone; 2-Aminovalienone; Cetoniacytone B; Validamycin B; Valienol 1-phosphate; GDP-valienol; Valienol 7-phosphate

Related pathways
* Pentose phosphate pathway; Amino sugar and nucleotide sugar metabolism
